One subsystem of SRR9220605.asm1 (Gibbons-Lab/2021_microbiome_course_data), a genome-scale metabolic model of an organism or community that the file does not name: 3 reactions and 2 genes.
The model file names no subsystems; reactions are grouped by the subsystem or pathway that their identifiers have in BiGG, VMH, KEGG or MetaCyc, so a group may be only a fragment of its pathway.

1. Inorganic diphosphatase
   H2O + Diphosphate -> 2 Phosphate + H+  (cytosol)
   Genes: k141_232_87

2. Polyphosphate utilization  GDP dependent
   47 GDP + Polyphosphate 50 -> 47 GTP + Inorganic triphosphate  (cytosol)
   Genes: k141_330_14

3. Polyphosphate kinase  PolyP synthesis
   47 ATP + Inorganic triphosphate <-> 47 ADP + Polyphosphate 50  (cytosol)
   Genes: k141_330_14

Subsystem: Inorganic polyphosphates metabolism